L-tryptophan biosynthesis in an organism or community that the file does not name
Subsystem of BF (cumbof/muODE), a genome-scale metabolic model of an organism or community that the file does not name. It holds 7 reactions and 7 genes.

1. chorismate pyruvate-lyase (amino-accepting; anthranilate-forming) (rxn00726_c0), EC 4.1.3.27
   NH3 + Chorismate → Pyruvate + H+ + H2O + Anthranilate  (cytosol)
   Genes: CR626927_1_2609

2. N-(5-Phospho-D-ribosyl)anthranilate:pyrophosphate phosphoribosyl-transferase (rxn00791_c0), EC 2.4.2.18
   PRPP + Anthranilate → H+ + PPi + N-5-phosphoribosyl-anthranilate  (cytosol)
   Genes: CR626927_1_2611

3. N-(5-Phospho-beta-D-ribosyl)anthranilate ketol-isomerase (rxn02508_c0), EC 5.3.1.24
   N-5-phosphoribosyl-anthranilate ⇌ 1-(2-carboxyphenylamino)-1-deoxyribulose 5-phosphate  (cytosol)
   Genes: CR626927_1_2613

4. 1-(2-Carboxyphenylamino)-1-deoxy-D-ribulose-5-phosphate carboxy-lyase(cyclizing) (rxn02507_c0), EC 4.1.1.48
   H+ + 1-(2-carboxyphenylamino)-1-deoxyribulose 5-phosphate → CO2 + H2O + Indoleglycerol phosphate  (cytosol)
   Genes: CR626927_1_2612

5. (1S,2R)-1-C-(indol-3-yl)glycerol 3-phosphate D-glyceraldehyde-3-phosphate-lyase (rxn01682_c0), EC 4.2.1.20
   Indoleglycerol phosphate ⇌ indol + Glyceraldehyde3-phosphate  (cytosol)
   Genes: (CR626927_1_1125 or CR626927_1_2608) and CR626927_1_2614

6. L-serine hydro-lyase (adding indole; L-tryptophan-forming) (rxn00474_c0), EC 4.2.1.20
   L-Serine + indol → H2O + L-Tryptophan  (cytosol)
   Genes: (CR626927_1_1125 or CR626927_1_2608) and CR626927_1_2614

7. Chorismate pyruvate-lyase (amino-accepting) (rxn00727_c0), EC 4.1.3.27
   L-Glutamine + Chorismate → Pyruvate + H+ + L-Glutamate + Anthranilate  (cytosol)
   Genes: CR626927_1_2609

Genes: CR626927_1_1125, CR626927_1_2608, CR626927_1_2614, CR626927_1_2609, CR626927_1_2611, CR626927_1_2612, CR626927_1_2613